One subsystem of Path2Models BMID000000140584, a genome-scale metabolic model of Clostridium botulinum BKT015925: 78 reactions and 75 genes.
The model assigns no subsystems; reactions are grouped by the KEGG pathway of their KEGG reaction, so a group may be only a fragment of its pathway. Arrows are two-way because the pipeline did not curate directions.

- UDP + ADP <=> ATP + UMP(2-) in the intracellular. ATP:UMP phosphotransferase (EC 2.7.4.14, 2.7.4.22, 2.7.4.25, 2.7.4.4), encoded by CbC4_1455 or CbC4_1374 or MetaCyc_GHKW_1487_MONOMER or MetaCyc_GHKW_1406_MONOMER.
- uracil + 5-phosphoribosyl diphosphate <=> diphosphate(3-) + UMP(2-) in the intracellular. UMP:diphosphate phospho-alpha-D-ribosyltransferase (EC 2.4.2.9), encoded by CbC4_1180 or CbC4_2275 or MetaCyc_GHKW_1212_MONOMER or MetaCyc_GHKW_2340_MONOMER.
- orotate + 5-phosphoribosyl diphosphate <=> diphosphate(3-) + orotidine 5'-phosphate(3-) in the intracellular. Orotidine-5'-phosphate:diphosphate phospho-alpha-D-ribosyl-transferase (EC 2.4.2.10), encoded by CbC4_2145 or MetaCyc_GHKW_2183_MONOMER.
- H(+) + orotidine 5'-phosphate(3-) <=> CO(2) + UMP(2-) in the intracellular. orotidine-5'-phosphate carboxy-lyase (UMP-forming) (EC 4.1.1.23), encoded by CbC4_2148 or MetaCyc_GHKW_2186_MONOMER.
- 2 H(+) + H2O + N-carbamoyl-beta-alaninate <=> CO(2) + beta-alanine zwitterion + NH4(+) in the intracellular. N-Carbamoyl-beta-alanine amidohydrolase (EC 3.5.1.6), no gene assigned.
- 2 H(+) + CTP(3-) + ADP + phosphate <=> UTP (3-) + NH4(+) + ATP in the intracellular. UTP:ammonia ligase (ADP-forming) (EC 6.3.4.2), encoded by CbC4_2288.
- H(+) + H2O + cytidine <=> NH4(+) + uridine in the intracellular. Cytidine aminohydrolase (EC 3.5.4.5), encoded by CbC4_1820 or MetaCyc_GHKW_1850_MONOMER.
- H(+) + H2O + dCMP(2-) <=> NH4(+) + dUMP in the intracellular. dCMP aminohydrolase (EC 3.5.4.12, 3.5.4.14), encoded by CbC4_2274.
- H(+) + (6R)-5,10-methylenetetrahydrofolate + dUMP + NADPH <=> dTMP + NADP(+) + (6S)-5,6,7,8-tetrahydrofolate in the intracellular. 5,10-methylenetetrahydrofolate,NADPH:dUMP C-methyltransferase (EC 2.1.1.148), encoded by CbC4_0208 or MetaCyc_GHKW_230_MONOMER.
- dTDP + ADP <=> dTMP + ATP in the intracellular. ATP:dTMP phosphotransferase (EC 2.7.4.12, 2.7.4.9), encoded by CbC4_2478 or MetaCyc_GHKW_1773_MONOMER or MetaCyc_GHKW_2543_MONOMER.
- H(+) + dTMP + ADP <=> ATP + thymidine in the intracellular. ATP:thymidine 5'-phosphotransferase (EC 2.7.1.21), encoded by CbC4_2284 or CbC4_4102 or MetaCyc_GHKW_2739_MONOMER or MetaCyc_GHKW_2349_MONOMER.
- thymidine + phosphate <=> thymine + 2-deoxy-alpha-D-ribose 1-phosphate(2-) in the intracellular. thymidine:phosphate deoxy-alpha-D-ribosyltransferase (EC 2.4.2.2, 2.4.2.4), encoded by MetaCyc_GHKW_695_MONOMER.
- 2'-deoxyuridine + phosphate <=> uracil + 2-deoxy-alpha-D-ribose 1-phosphate(2-) in the intracellular. deoxyuridine:orthophosphate 2-deoxy-D-ribosyltransferase (EC 2.4.2.1, 2.4.2.2, 2.4.2.23, 2.4.2.4), encoded by CbC4_0670 or CbC4_1608 or MetaCyc_GHKW_695_MONOMER.
- H(+) + H2O + cytosine <=> NH4(+) + uracil in the intracellular. Cytosine aminohydrolase (EC 3.5.4.1), no gene assigned.
- H(+) + H2O + 2'-deoxycytidine <=> NH4(+) + 2'-deoxyuridine in the intracellular. Deoxycytidine aminohydrolase (EC 3.5.4.14, 3.5.4.5), encoded by CbC4_1820.
- H(+) + dUMP + ADP <=> ATP + 2'-deoxyuridine in the intracellular. ATP:deoxyuridine 5'-phosphotransferase (EC 2.7.1.21, 2.7.1.76), encoded by CbC4_2284 or CbC4_4102 or MetaCyc_GHKW_2739_MONOMER or MetaCyc_GHKW_2349_MONOMER.
- H(+) + H2O + dCTP(3-) <=> NH4(+) + dUTP(3-) in the intracellular. dCTP aminohydrolase (EC 3.5.4.13, 3.5.4.14), no gene assigned.
- 2 H(+) + dUDP + UMP(2-) <=> uridine + dUTP(3-) in the intracellular. dUTP:uridine 5'-phosphotransferase (EC 2.7.1.48), encoded by CbC4_0544 or CbC4_1535.
- 2 H(+) + CMP + dUDP <=> cytidine + dUTP(3-) in the intracellular. dUTP:cytidine 5'-phosphotransferase (EC 2.7.1.48), encoded by CbC4_0544 or CbC4_1535.
- H(+) + CMP + ADP <=> ATP + cytidine in the intracellular. ATP:cytidine 5'-phosphotransferase (EC 2.7.1.-, 2.7.1.48, 2.7.1.76), encoded by CbC4_0544 or CbC4_1535.
- 2 H(+) + UDP + CMP <=> UTP (3-) + cytidine in the intracellular. UTP:cytidine 5'-phosphotransferase (EC 2.7.1.48), encoded by CbC4_0544 or CbC4_1535.
- H(+) + cytidine + GTP <=> H(+) + GDP(2-) + CMP in the intracellular. GTP:cytidine 5'-phosphotransferase (EC 2.7.1.-, 2.7.1.48), encoded by CbC4_0544 or CbC4_1535.
- H(+) + uridine + GTP <=> H(+) + GDP(2-) + UMP(2-) in the intracellular. GTP:uridine 5'-phosphotransferase (EC 2.7.1.48), encoded by CbC4_0544 or CbC4_1535 or MetaCyc_GHKW_1567_MONOMER.
- H(+) + ADP + UMP(2-) <=> uridine + ATP in the intracellular. ATP:uridine 5'-phosphotransferase (EC 2.7.1.48), encoded by CbC4_0544 or CbC4_1535 or MetaCyc_GHKW_1567_MONOMER.
- 2 H(+) + UDP + UMP(2-) <=> UTP (3-) + uridine in the intracellular. UTP:uridine 5'-phosphotransferase (EC 2.7.1.48), encoded by CbC4_0544 or CbC4_1535.
- 2 H(+) + UMP(2-) + IDP <=> uridine + ITP(3-) in the intracellular. ITP:uridine 5'-phosphotransferase (EC 2.7.1.48), encoded by CbC4_0544 or CbC4_1535.
- 2 H(+) + CMP + IDP <=> cytidine + ITP(3-) in the intracellular. ITP:cytidine 5'-phosphotransferase (EC 2.7.1.48), encoded by CbC4_0544 or CbC4_1535.
- H(+) + CMP + dADP <=> dATP + cytidine in the intracellular. dATP:cytidine 5'-phosphotransferase (EC 2.7.1.48), encoded by CbC4_0544 or CbC4_1535.
- 2 H(+) + CMP + dGDP <=> cytidine + dGTP(3-) in the intracellular. dGTP:cytidine 5'-phosphotransferase (EC 2.7.1.48), encoded by CbC4_0544 or CbC4_1535.
- 2 H(+) + dTDP + CMP <=> cytidine + dTTP(3-) in the intracellular. dTTP:cytidine 5'-phosphotransferase (EC 2.7.1.48), encoded by CbC4_0544 or CbC4_1535.
- 2 H(+) + CMP + dCDP <=> cytidine + dCTP(3-) in the intracellular. dCTP:cytidine 5'-phosphotransferase (EC 2.7.1.48), encoded by CbC4_0544 or CbC4_1535.
- cytidine + phosphate <=> alpha-D-ribose 1-phosphate(2-) + cytosine in the intracellular. Cytidine:orthophosphate alpha-D-ribosyltransferase (EC 2.4.2.2), encoded by CbC4_0671.
- H2O + cytidine <=> beta-D-ribose + cytosine in the intracellular. Cytidine ribohydrolase (EC 3.2.2.1, 3.2.2.3, 3.2.2.8), encoded by CbC4_0671.
- uridine + phosphate <=> uracil + alpha-D-ribose 1-phosphate(2-) in the intracellular. Uridine:phosphate alpha-D-ribosyltransferase (EC 2.4.2.2, 2.4.2.3), encoded by MetaCyc_GHKW_695_MONOMER.
- H(+) + uracil + NADPH <=> NADP(+) + 5,6-dihydrouracil in the intracellular. 5,6-Dihydrouracil:NADP+ oxidoreductase (EC 1.3.1.1, 1.3.1.2), encoded by MetaCyc_GHKW_1703_MONOMER.
- H2O + 5,6-dihydrouracil <=> H(+) + N-carbamoyl-beta-alaninate in the intracellular. 5,6-Dihydrouracil amidohydrolase (EC 3.5.2.2), encoded by CbC4_0393 or MetaCyc_GHKW_416_MONOMER.
- H(+) + thioredoxin disulfide + NADPH <=> thioredoxin + NADP(+) in the intracellular. NADPH:oxidized-thioredoxin oxidoreductase (EC 1.6.4.5, 1.8.1.9), encoded by CbC4_0272 or CbC4_1699 or MetaCyc_GHKW_295_MONOMER or MetaCyc_GHKW_1730_MONOMER.
- H(+) + thymine + NADPH <=> NADP(+) + 5,6-dihydrothymine in the intracellular. 5,6-Dihydrothymine:NADP+ oxidoreductase (EC 1.3.1.2), encoded by MetaCyc_GHKW_1703_MONOMER.
- H2O + 5,6-dihydrothymine <=> H(+) + 3-ureido-isobutyrate in the intracellular. 5,6-Dihydrothymine amidohydrolase (EC 3.5.2.2), encoded by CbC4_0393 or MetaCyc_GHKW_416_MONOMER.
- thioredoxin disulfide + H2O + dUTP(3-) <=> UTP (3-) + thioredoxin in the intracellular. 2'-Deoxyuridine 5'-triphosphate:oxydized-thioredoxin 2'-oxidoreductase (EC 1.17.4.2), encoded by CbC4_0189 or CbC4_4085.
- thioredoxin + CTP(3-) <=> thioredoxin disulfide + H2O + dCTP(3-) in the intracellular. 2'-Deoxyuridine 5'-triphosphate:oxydized-thioredoxin 2'-oxidoreductase (EC 1.17.4.2), encoded by CbC4_0189 or CbC4_4085.
- 2 H(+) + dCDP + UMP(2-) <=> uridine + dCTP(3-) in the intracellular. dCTP:uridine 5'-phosphotransferase (EC 2.7.1.48), encoded by CbC4_0544 or CbC4_1535.
- H(+) + ATP + dCDP <=> dCTP(3-) + ADP in the intracellular. ATP:dCDP phosphotransferase (EC 2.7.4.6), encoded by CbC4_1988 or MetaCyc_GHKW_2021_MONOMER.
- diphosphate(3-) + DNA <=> dCTP(3-) + DNA in the intracellular. Deoxycytidine triphosphate:DNA deoxynucleotidyltransferase (DNA-directed) (EC 2.7.7.7), encoded by CbC4_0445 or CbC4_0864 or CbC4_1448 or CbC4_1842 or CbC4_2476 or CbC4_2524 or CbC4_2545.
- diphosphate(3-) + DNA <=> dTTP(3-) + DNA in the intracellular. deoxythymidine triphosphate:DNA deoxynucleotidyltransferase (DNA-directed) (EC 2.7.7.7), encoded by CbC4_0445 or CbC4_0864 or CbC4_1448 or CbC4_1842 or CbC4_2476 or CbC4_2524 or CbC4_2545.
- 2 H(+) + dTDP + UMP(2-) <=> uridine + dTTP(3-) in the intracellular. dTTP:uridine 5'-phosphotransferase (EC 2.7.1.48), encoded by CbC4_0544 or CbC4_1535.
- H(+) + dTDP + ATP <=> dTTP(3-) + ADP in the intracellular. ATP:dTDP phosphotransferase (EC 2.7.4.6), encoded by CbC4_1988.
- H(+) + dADP + UMP(2-) <=> dATP + uridine in the intracellular. dATP:uridine 5'-phosphotransferase (EC 2.7.1.48), encoded by CbC4_0544 or CbC4_1535.
- 2 H(+) + dGDP + UMP(2-) <=> uridine + dGTP(3-) in the intracellular. dGTP:uridine 5'-phosphotransferase (EC 2.7.1.48), encoded by CbC4_0544 or CbC4_1535.
- thioredoxin + CDP <=> thioredoxin disulfide + H2O + dCDP in the intracellular. 2'-Deoxycytidine diphosphate:oxidized-thioredoxin 2'-oxidoreductase (EC 1.17.4.1), no gene assigned.
- dCDP + ADP <=> dCMP(2-) + ATP in the intracellular. ATP:dCMP phosphotransferase (EC 2.7.4.14, 2.7.4.25, 2.7.4.-), encoded by CbC4_1374 or MetaCyc_GHKW_1406_MONOMER.
- H2O + dCDP <=> H(+) + dCMP(2-) + phosphate in the intracellular. dCDP nucleotidohydrolase (EC 3.6.1.12, 3.6.1.15, 3.6.1.19, 3.6.1.6, 3.6.1.9), encoded by CbC4_1374.
- thioredoxin + UDP <=> thioredoxin disulfide + H2O + dUDP in the intracellular. 2'-Deoxyuridine 5'-diphosphate:oxidized-thioredoxin 2'-oxidoreductase (EC 1.17.4.1), no gene assigned.
- H(+) + ATP + dUDP <=> dUTP(3-) + ADP in the intracellular. ATP:dUDP phosphotransferase (EC 2.7.4.6), encoded by CbC4_1988 or MetaCyc_GHKW_2021_MONOMER.
- H2O + dUTP(3-) <=> H(+) + diphosphate(3-) + dUMP in the intracellular. dUTP nucleotidohydrolase (EC 3.6.1.19, 3.6.1.23), encoded by CbC4_4087 or CbC4_2166 or MetaCyc_GHKW_2724_MONOMER.
- dUDP + ADP <=> dUMP + ATP in the intracellular. ATP:dUMP phosphotransferase (EC 2.7.4.14, 2.7.4.22, 2.7.4.25, 2.7.4.4, 2.7.4.9, 2.7.4.-), encoded by CbC4_2478.
- (6R)-5,10-methylenetetrahydrofolate + dUMP <=> dTMP + dihydrofolate(2-) in the intracellular. 5,10-Methylenetetrahydrofolate:dUMP C-methyltransferase (EC 2.1.1.45), encoded by MetaCyc_GHKW_347_MONOMER.
- diphosphate(3-) + A 3'-phosphopolynucleotide <=> UTP (3-) + A 3'-phosphopolynucleotide in the intracellular. UTP:RNA uridylyltransferase (EC 2.7.7.48, 2.7.7.52, 2.7.7.6), encoded by CbC4_0220 or CbC4_0221 or CbC4_0257 or CbC4_1505.
- UDP + A 3'-phosphopolynucleotide <=> A 3'-phosphopolynucleotide + phosphate in the intracellular. polyribonucleotide:phosphate uridylyltransferase (EC 2.7.7.8), encoded by CbC4_1438.
- A 3'-phosphopolynucleotide + CTP(3-) <=> diphosphate(3-) + A 3'-phosphopolynucleotide in the intracellular. CTP:RNA cytidylyltransferase (DNA-directed) (EC 2.7.7.48, 2.7.7.6), encoded by CbC4_0220 or CbC4_0221 or CbC4_0257 or CbC4_1505.
- CDP + A 3'-phosphopolynucleotide <=> A 3'-phosphopolynucleotide + phosphate in the intracellular. polyribonucleotide:phosphate cytidylyltransferase (EC 2.7.7.8), encoded by CbC4_1438.
- H(+) + diphosphate(3-) + UMP(2-) <=> UTP (3-) + H2O in the intracellular. Uridine triphosphate pyrophosphohydrolase (EC 3.1.3.31, 3.1.4.1, 3.6.1.19, 3.6.1.23, 3.6.1.8, 3.6.1.9), encoded by CbC4_2166.
- H(+) + UDP + ATP <=> UTP (3-) + ADP in the intracellular. ATP:UDP phosphotransferase (EC 2.7.4.6), encoded by CbC4_1988 or MetaCyc_GHKW_2021_MONOMER.
- 2 H(+) + CTP(3-) + ADP + L-glutamate + phosphate <=> UTP (3-) + H2O + ATP + L-glutamine zwitterion in the intracellular. UTP:L-glutamine amido-ligase (ADP-forming) (EC 6.3.4.2), encoded by CbC4_2288 or MetaCyc_GHKW_2353_MONOMER.
- H2O + 2 ATP + L-glutamine zwitterion + bicarbonate <=> 2 H(+) + carbamoyl phosphate(2-) + 2 ADP + L-glutamate + phosphate in the intracellular. hydrogen-carbonate:L-glutamine amido-ligase (ADP-forming, carbamate-phosphorylating) (EC 6.3.5.5), encoded by CbC4_2139 or CbC4_2140 or MetaCyc_GHKW_2177_MONOMER or MetaCyc_GHKW_2178_MONOMER.
- H(+) + N-carbamoyl-L-aspartate(2-) + phosphate <=> carbamoyl phosphate(2-) + L-aspartate(1-) in the intracellular. carbamoyl-phosphate:L-aspartate carbamoyltransferase (EC 2.1.3.2), encoded by CbC4_2150 or MetaCyc_GHKW_2188_MONOMER.
- H(+) + H(+) + UDP + phosphate <=> UTP (3-) + H2O in the intracellular. UTP phosphohydrolase (EC 3.1.3.31, 3.1.3.8, 3.6.1.15, 3.6.1.28, 3.6.1.3, 3.6.1.39, 3.6.1.5, 3.6.1.6, 3.6.1.9, 3.6.3.44, 3.6.4.1, 3.6.4.12, 3.6.4.13, 3.6.4.2, 3.6.4.8, 3.6.4.9), no gene assigned.
- H2O + pseudouridine 5'-phosphate(2-) <=> uracil + D-ribose 5-phosphate in the intracellular. uracil hydro-lyase (adding D-ribose 5-phosphate;pseudouridine-5'-phosphate-forming) (EC 3.2.-.-, 4.2.1.70), encoded by MetaCyc_GHKW_1473_MONOMER or MetaCyc_GHKW_1878_MONOMER.
- UDP + H2O <=> H(+) + UMP(2-) + phosphate in the intracellular. UDP phosphohydrolase (EC 3.1.3.31, 3.6.1.15, 3.6.1.22, 3.6.1.42, 3.6.1.5, 3.6.1.6, 3.6.1.9, 3.6.4.9), no gene assigned.
- orotate + succinate(2-) <=> (S)-dihydroorotate + fumarate(2-) in the intracellular. (S)-dihydroorotate:fumarate oxidoreductase (EC 1.3.98.1), encoded by CbC4_2146 or MetaCyc_GHKW_1703_MONOMER or MetaCyc_GHKW_2184_MONOMER.
- H2O + (S)-dihydroorotate <=> H(+) + N-carbamoyl-L-aspartate(2-) in the intracellular. (S)-dihydroorotate amidohydrolase (EC 3.5.2.3), encoded by CbC4_2149 or MetaCyc_GHKW_2187_MONOMER.
- orotate + a quinol <=> a quinone + (S)-dihydroorotate in the intracellular. (S)-dihydroorotate:quinone oxidoreductase (EC 1.3.5.2), encoded by CbC4_2146.
- H(+) + NADH(2-) + orotate <=> (S)-dihydroorotate + NAD(+) in the intracellular. (S)-dihydroorotate:NAD+ oxidoreductase (EC 1.3.1.14, 1.3.3.2, 1.3.99.11), encoded by CbC4_2146 or MetaCyc_GHKW_1325_MONOMER or MetaCyc_GHKW_1703_MONOMER or MetaCyc_GHKW_2184_MONOMER.
- H(+) + pseudouridine 5'-phosphate(2-) + ADP <=> ATP + pseudouridine in the intracellular. ATP:pseudouridine 5'-phosphotransferase (EC 2.7.1.83), encoded by CbC4_0461 or MetaCyc_GHKW_484_MONOMER.
- H(+) + CDP + ATP <=> CTP(3-) + ADP in the intracellular. ATP:CDP phosphotransferase (EC 2.7.4.3, 2.7.4.6), encoded by CbC4_1988 or MetaCyc_GHKW_2021_MONOMER.
- H2O + CTP(3-) <=> H(+) + CDP + phosphate in the intracellular. CTP phosphohydrolase (EC 3.1.3.2, 3.1.3.8, 3.1.4.16, 3.1.4.37, 3.6.1.15, 3.6.1.28, 3.6.1.3, 3.6.1.5, 3.6.1.6, 3.6.1.9, 3.6.3.44, 3.6.4.1, 3.6.4.12, 3.6.4.13, 3.6.4.2, 3.6.4.8, 3.6.4.9), no gene assigned.
- CDP + ADP <=> ATP + CMP in the intracellular. ATP:CMP phosphotransferase (EC 2.7.4.14, 2.7.4.25, 2.7.4.3), encoded by CbC4_1374 or MetaCyc_GHKW_1406_MONOMER.
- H2O + CDP <=> H(+) + CMP + phosphate in the intracellular. CDP phosphohydrolase (EC 3.1.3.2, 3.1.3.31, 3.1.4.16, 3.1.4.37, 3.6.1.15, 3.6.1.5, 3.6.1.6, 3.6.1.9, 3.6.4.9), no gene assigned.

Genes: CbC4_1455, CbC4_1374, MetaCyc_GHKW_1487_MONOMER, MetaCyc_GHKW_1406_MONOMER, CbC4_0208, MetaCyc_GHKW_230_MONOMER, CbC4_2139, CbC4_2140, MetaCyc_GHKW_2177_MONOMER, MetaCyc_GHKW_2178_MONOMER, CbC4_2150, MetaCyc_GHKW_2188_MONOMER, CbC4_2149, MetaCyc_GHKW_2187_MONOMER, CbC4_2146, MetaCyc_GHKW_1703_MONOMER, MetaCyc_GHKW_2184_MONOMER, CbC4_2145, MetaCyc_GHKW_2183_MONOMER, CbC4_1438, CbC4_0220, CbC4_0221, CbC4_0257, CbC4_1505, CbC4_1988, MetaCyc_GHKW_2021_MONOMER, CbC4_2288, MetaCyc_GHKW_2353_MONOMER, CbC4_1180, CbC4_2275, MetaCyc_GHKW_1212_MONOMER, MetaCyc_GHKW_2340_MONOMER, CbC4_0544, CbC4_1535, MetaCyc_GHKW_1567_MONOMER, CbC4_0393, MetaCyc_GHKW_416_MONOMER, CbC4_1820, MetaCyc_GHKW_1850_MONOMER, CbC4_0671, CbC4_0272, CbC4_1699, MetaCyc_GHKW_295_MONOMER, MetaCyc_GHKW_1730_MONOMER, CbC4_0189, CbC4_4085, CbC4_0445, CbC4_0864, CbC4_1448, CbC4_1842, CbC4_2476, CbC4_2524, CbC4_2545, CbC4_2274, CbC4_4087, CbC4_2166, MetaCyc_GHKW_2724_MONOMER, CbC4_2478, CbC4_2284, CbC4_4102, MetaCyc_GHKW_2739_MONOMER, MetaCyc_GHKW_2349_MONOMER, CbC4_0670, CbC4_1608, MetaCyc_GHKW_695_MONOMER, MetaCyc_GHKW_1773_MONOMER, MetaCyc_GHKW_2543_MONOMER, CbC4_0461, MetaCyc_GHKW_484_MONOMER, CbC4_2148, MetaCyc_GHKW_2186_MONOMER, MetaCyc_GHKW_1325_MONOMER, MetaCyc_GHKW_1473_MONOMER, MetaCyc_GHKW_1878_MONOMER, MetaCyc_GHKW_347_MONOMER

Subsystem: Pyrimidine metabolism